One subsystem of Pseudomonas putida KT2440 merged with RP_model_1_4 (brsynth/rptools), a genome-scale metabolic model of Pseudomonas putida KT2440: 6 reactions and 8 genes.

1. R2C8CA8CB, EC 2.7.1.24
   ATP + 3'-dephospho-CoA => H(+) + CoA + ADP  (cytoplasm)
   Genes: COAE_PSEPK

2. R2DBA7B31, EC 2.7.7.3
   diphosphate + 3'-dephospho-CoA <=> H(+) + ATP + D-pantetheine 4'-phosphate  (cytoplasm)
   Genes: COAD_PSEPK

3. R6B776E30, EC 4.1.1.36
   H(+) + N-[(R)-4-phosphopantothenoyl]-L-cysteine => CO2 + D-pantetheine 4'-phosphate  (cytoplasm)
   Genes: Q88C96_PSEPK

4. R742C559C, EC 1.1.1.169
   H(+) + NADPH + 2-dehydropantoate => NADP(+) + (R)-pantoate  (cytoplasm)
   Genes: Q88IK1_PSEPK or Q88KG5_PSEPK or Q88N64_PSEPK

5. R471967E1, EC 6.3.2.1
   beta-alanine + ATP + (R)-pantoate => H(+) + diphosphate + AMP + (R)-pantothenate  (cytoplasm)
   Genes: PANC_PSEPK

6. R8F756DED, EC 2.7.1.33
   ATP + (R)-pantothenate => H(+) + (R)-4'-phosphopantothenate + ADP  (cytoplasm)
   Genes: COAX_PSEPK

Subsystem: seed:Coenzyme A Biosynthesis/Pantetheine to CoA